# Cardiolipin Biosynthesis CL(14:0/15:0/a-15:0/i-21:0) (SMP0627519)

Organism: Rattus norvegicus
Category: Metabolite Pathway / Metabolic
Propagated by homology from SMP0199510

## Summary
Cardiolipin (CL) is an important component of the inner mitochondrial membrane where it constitutes about 20% of the total lipid composition. It is essential for the optimal function of numerous enzymes that are involved in mitochondrial energy metabolism (Wikipedia). Cardiolipin biosynthesis occurs mainly in the mitochondria, but there also exists an alternative synthesis route for CDP-diacylglycerol that takes place in the endoplasmic reticulum. This second route may supplement this pathway. All membrane-localized enzymes are coloured dark green in the image. First, dihydroxyacetone phosphate (or glycerone phosphate) from glycolysis is used by the cytosolic enzyme glycerol-3-phosphate dehydrogenase [NAD(+)] to synthesize sn-glycerol 3-phosphate. Second, the mitochondrial outer membrane enzyme glycerol-3-phosphate acyltransferase esterifies an acyl-group to the sn-1 position of sn-glycerol 3-phosphate to form 1-acyl-sn-glycerol 3-phosphate (lysophosphatidic acid or LPA). Third, the enzyme 1-acyl-sn-glycerol-3-phosphate acyltransferase converts LPA into phosphatidic acid (PA or 1,2-diacyl-sn-glycerol 3-phosphate) by esterifying an acyl-group to the sn-2 position of the glycerol backbone. PA is then transferred to the inner mitochondrial membrane to continue cardiolipin synthesis. Fourth, magnesium-dependent phosphatidate cytidylyltransferase catalyzes the conversion of PA into CDP-diacylglycerol. Fifth, CDP-diacylglycerol--glycerol-3-phosphate 3-phosphatidyltransferase synthesizes phosphatidylglycerophosphate (PGP). Sixth, phosphatidylglycerophosphatase and protein-tyrosine phosphatase dephosphorylates PGP to form phosphatidylglycerol (PG). Last, cardiolipin synthase catalyzes the synthesis of cardiolipin by transferring a phosphatidyl group from a second CDP-diacylglycerol to PG. It requires a divalent metal cation cofactor.

## References
PMID 15057822, PMID 22673903, PMID 15489334, PMID 15632090